A KEGG organism pathway
Organism: Salmonella enterica subsp. enterica serovar Typhimurium DT104 (Prokaryotes > Bacteria > Enterobacteria > Salmonella)
The steps and any description are KEGG's general ones. This genome's genes are matched to them by orthology.

Reaction sequence 1:
1. Nitrate => Nitrite. Nitrite + Acceptor + H2O <=> Nitrate + Reduced acceptor (R00798, EC 1.7.99.-). Catalysed by nitrate reductase / nitrite oxidoreductase, alpha subunit: narG (DT104_17311), narZ (DT104_15481); nitrate reductase / nitrite oxidoreductase, beta subunit: narH (DT104_17301), narY (DT104_15491); nitrate reductase gamma subunit: narI (DT104_17281), narV (DT104_15511); nitrate reductase (cytochrome): napA (DT104_23181); nitrate reductase (cytochrome), electron transfer subunit: napB (DT104_23151). Alternatively: Nitrate + Hydroquinone <=> Nitrite + Quinone + H2O (R09497, EC 1.7.5.1). Catalysed by nitrate reductase / nitrite oxidoreductase, alpha subunit: narG, narZ; nitrate reductase / nitrite oxidoreductase, beta subunit: narH, narY; nitrate reductase gamma subunit: narI, narV. Alternatively: 2 Ferrocytochrome + Nitrate <=> 2 Ferricytochrome + Nitrite + H2O (R03071, EC 1.9.6.1). Catalysed by nitrate reductase (cytochrome): napA.
2. Nitrite => Ammonia. Ammonia + 3 NAD+ + 2 H2O <=> Nitrite + 3 NADH + 3 H+ (R00787, EC 1.7.1.15). Catalysed by nitrite reductase (NADH) large subunit: nirB (DT104_34591); nitrite reductase (NADH) small subunit: nirD (DT104_34601). Alternatively: Ammonia + 2 H2O + 6 Ferricytochrome c <=> Nitrite + 6 Ferrocytochrome c + 6 H+ (R05712, EC 1.7.2.2). Catalysed by nitrite reductase (cytochrome c-552): nrfA (DT104_42721).

Further reactions:
Carbamoyl phosphate => Carbamate. ATP + Carbamate <=> ADP + Carbamoyl phosphate (R01395, EC 2.7.2.2). Catalysed by carbamate kinase: DT104_44551, arcC (DT104_05631).
Ammonia => L-Glutamine. ATP + L-Glutamate + Ammonia <=> ADP + Orthophosphate + L-Glutamine (R00253, EC 6.3.1.2). Catalysed by glutamine synthetase: glnA (DT104_40141).
L-Glutamate <=> Ammonia. L-Glutamate + NAD+ + H2O <=> 2-Oxoglutarate + Ammonia + NADH + H+ (R00243, EC 1.4.1.3). Catalysed by glutamate dehydrogenase (NAD(P)+): gdhA (DT104_17631).
L-Glutamate <=> Ammonia. L-Glutamate + NADP+ + H2O <=> 2-Oxoglutarate + Ammonia + NADPH + H+ (R00248, EC 1.4.1.13, 1.4.1.3, 1.4.1.4). Catalysed by glutamate dehydrogenase (NAD(P)+): gdhA; glutamate dehydrogenase (NADP+): gdhA (DT104_12751); glutamate synthase (NADPH) large chain: gltB (DT104_33231); glutamate synthase (NADPH) small chain: gltD (DT104_33241).
L-Glutamine => L-Glutamate. 2 L-Glutamate + NADP+ <=> L-Glutamine + 2-Oxoglutarate + NADPH + H+ (R00114, EC 1.4.1.13). Catalysed by glutamate synthase (NADPH) large chain: gltB; glutamate synthase (NADPH) small chain: gltD.
CO2 => HCO3-. HCO3- + H+ <=> CO2 + H2O (R10092, EC 4.2.1.1). Catalysed by carbonic anhydrase: DT104_p0471, yadF (DT104_01761).
Hydroxylamine => Ammonia. Ammonia + NAD+ + H2O <=> Hydroxylamine + NADH + H+ (R00143, EC 1.7.99.1). Catalysed by hydroxylamine reductase: DT104_09131.

Other genes on the map:
narK (DT104_17321): nitrite extrusion protein (nitrite facilitator) [K02575]
narU (DT104_15471): nitrite extrusion protein [K02575]

The pathway described above: Nitrogen metabolism - Salmonella enterica subsp. enterica serovar Typhimurium DT104
KEGG pathway send00910
Class: Metabolism > Energy metabolism

The biological process of the nitrogen cycle is a complex interplay among different microorganisms catalyzing different reactions, where nitrogen is found in various oxidation states ranging from +5 in nitrate to -3 in ammonia. The core nitrogen cycle involves four reduction pathways and two oxidation pathways. Nitrogen fixation is the process of reducing atmospheric molecular nitrogen to ammonia, a biologically useful reduced form incorporated into amino acids and other vital compounds. The ability of fixing atmospheric nitrogen by the nitrogenase enzyme complex is present in restricted prokaryotes (diazotrophs). The other reduction pathways are assimilatory nitrate reduction and dissimilatory nitrate reduction both for conversion to ammonia, and denitrification. Denitrification is a respiration in which nitrate or nitrite is reduced as a terminal electron acceptor under low oxygen or anoxic conditions, producing gaseous nitrogen compounds (N2, NO and N2O) to the atmosphere. The two oxidation pathways are nitrification and anaerobic ammonium oxidation (anammox). Nitrification is the oxidation of ammonia (NH3) with oxygen into nitrite followed by the oxidation of nitrite into nitrate. The first step is performed by ammonia-oxidizing microorganisms (e.g., Nitrosomonas and Nitrosococcus) and the second step by nitrite-oxidizing microorganisms (e.g., Nitrobacter). Anammox is a biochemical process of oxidizing ammonium (NH4+) into dinitrogen gas (N2) using nitrite as an electron acceptor. It occurs in the anammoxosome, a membrane bound compartment inside the cytoplasm, of anammox bacteria (e.g., Planctomycetes).

Modules complete in this genome:
Dissimilatory nitrate reduction, nitrate => ammonia (M00530)
